One subsystem of Model_iJB785 (dwelkie/iJB785-Matlab-2016-PNAS), a genome-scale metabolic model of Synechococcus elongatus PCC 7942 = FACHB-805: 59 reactions and 39 genes.

1. Glucosamine-1-phosphate N-acetyltransferase, EC 2.3.1.157, 2.3.1.4
   alpha-D-Glucosamine 1-phosphate + Acetyl-CoA -> CoA + H+ + N-Acetyl-alpha-D-glucosamine 1-phosphate  (cytosol)
   Genes: Synpcc7942_0288

2. UDP-N-acetylglucosamine diphosphorylase, EC 2.7.7.23
   UTP + H+ + N-Acetyl-alpha-D-glucosamine 1-phosphate -> UDP-N-acetyl-D-glucosamine + Diphosphate  (cytosol)
   Genes: Synpcc7942_0288

3. UDP-N-acetylglucosamine 1-carboxyvinyltransferase, EC 2.5.1.7
   Phosphoenolpyruvate + UDP-N-acetyl-D-glucosamine -> Orthophosphate + UDP-N-acetyl-3-(1-carboxyvinyl)-D-glucosamine  (cytosol)
   Genes: Synpcc7942_0715

4. UDP-N-acetylenolpyruvoylglucosamine reductase, EC 1.3.1.98
   UDP-N-acetyl-3-(1-carboxyvinyl)-D-glucosamine + H+ + NADPH <-> NADP+ + UDP-N-acetylmuramate  (cytosol)
   Genes: Synpcc7942_1740

5. UDP-N-acetylmuramoyl-L-alanine synthetase, EC 6.3.2.8
   L-Alanine + ATP + UDP-N-acetylmuramate -> UDP-N-acetylmuramoyl-L-alanine + Orthophosphate + ADP + H+  (cytosol)
   Genes: Synpcc7942_1741

6. UDP-N-acetylmuramoyl-L-alanyl-D-glutamate synthetase, EC 6.3.2.9
   D-Glutamate + UDP-N-acetylmuramoyl-L-alanine + ATP -> Orthophosphate + ADP + H+ + UDP-N-acetylmuramoyl-L-alanyl-D-glutamate  (cytosol)
   Genes: Synpcc7942_1667

7. UDP-N-acetylmuramoyl-L-alanyl-D-glutamyl-meso-2,6-diaminopimelate synthetase, EC 6.3.2.13
   meso-2,6-Diaminoheptanedioate + UDP-N-acetylmuramoyl-L-alanyl-D-glutamate + ATP -> Orthophosphate + UDP-N-acetylmuramoyl-L-alanyl-D-gamma-glutamyl-meso-2,6-diaminopimelate + ADP + H+  (cytosol)
   Genes: Synpcc7942_1484

8. UDP-N-acetylmuramoyl-L-alanyl-D-glutamyl-meso-2,6-diaminopimeloyl-D-alanyl-D-alanine synthetase, EC 6.3.2.10
   UDP-N-acetylmuramoyl-L-alanyl-D-gamma-glutamyl-meso-2,6-diaminopimelate + ATP + D-Alanyl-D-alanine -> Orthophosphate + ADP + H+ + UDP-N-acetylmuramoyl-L-alanyl-D-glutamyl-6-carboxy-L-lysyl-D-alanyl-D-alanine  (cytosol)
   Genes: Synpcc7942_1841

9. Phospho-N-acetylmuramoyl-pentapeptide-transferase (meso-2,6-diaminopimelate), EC 2.7.8.13
   UDP-N-acetylmuramoyl-L-alanyl-D-glutamyl-6-carboxy-L-lysyl-D-alanyl-D-alanine + Undecaprenyl phosphate -> UMP + Undecaprenyl-diphospho-N-acetylmuramoyl-L-alanyl-D-glutamyl-meso-2,6-diaminopimeloyl-D-alanyl-D-alanine  (cytosol)
   Genes: Synpcc7942_0152

10. UDP-N-acetylglucosamine-N-acetylmuramyl-(pentapeptide)pyrophosphoryl-undecaprenol N-acetylglucosamine transferase, EC 2.4.1.227
   UDP-N-acetyl-D-glucosamine + Undecaprenyl-diphospho-N-acetylmuramoyl-L-alanyl-D-glutamyl-meso-2,6-diaminopimeloyl-D-alanyl-D-alanine -> UDP + H+ + Undecaprenyl-diphospho-N-acetylmuramoyl-(N-acetylglucosamine)-L-ala-D-glu-meso-2,6-diaminopimeloyl-D-ala-D-ala  (cytosol)
   Genes: Synpcc7942_2312

11. Murein polymerizing transglycosylase
   2 Undecaprenyl-diphospho-N-acetylmuramoyl-(N-acetylglucosamine)-L-ala-D-glu-meso-2,6-diaminopimeloyl-D-ala-D-ala [cytosol] -> 2 H+ [cytosol] + 2 di-trans,poly-cis-Undecaprenyl diphosphate [cytosol] + Two linked disacharide pentapeptide murein units (uncrosslinked, middle of chain) [periplasm]
   Genes: Synpcc7942_2041 and Synpcc7942_2000

12. Murein polymerizing transglycosylase 2 (three linked units)
   Undecaprenyl-diphospho-N-acetylmuramoyl-(N-acetylglucosamine)-L-ala-D-glu-meso-2,6-diaminopimeloyl-D-ala-D-ala [cytosol] + Two linked disacharide pentapeptide murein units (uncrosslinked, middle of chain) [periplasm] -> H+ [cytosol] + di-trans,poly-cis-Undecaprenyl diphosphate [cytosol] + Three linked disacharide pentapeptide murein units (uncrosslinked, middle of chain) [periplasm]
   Genes: Synpcc7942_2041 and Synpcc7942_2000

13. Murein crosslinking transpeptidase 1A:(A2pm->D-ala) (periplasm)
   Three linked disacharide pentapeptide murein units (uncrosslinked, middle of chain) -> 2 D-Alanine + Three disacharide linked murein units (pentapeptide crosslinked tetrapeptide (A2pm->D-ala) tetrapeptide corsslinked tetrapeptide (A2pm->D-ala)) (middle of chain)  (periplasm)
   Genes: Synpcc7942_0482 or Synpcc7942_0580

14. Murein D,D-carboxypeptidase (murein5px4px4p) (periplasm), EC 3.4.16.4
   H2O + Three disacharide linked murein units (pentapeptide crosslinked tetrapeptide (A2pm->D-ala) tetrapeptide corsslinked tetrapeptide (A2pm->D-ala)) (middle of chain) -> D-Alanine + Three disacharide linked murein units (tetrapeptide crosslinked tetrapeptide (A2pm->D-ala) & tetrapeptide corsslinked tetrapeptide (A2pm->D-ala)) (middle of chain)  (periplasm)
   Genes: Synpcc7942_1672 or Synpcc7942_1934

15. Murein D,D-endopeptidase (murein4px4px4p) (periplasm)
   H2O + Three disacharide linked murein units (tetrapeptide crosslinked tetrapeptide (A2pm->D-ala) & tetrapeptide corsslinked tetrapeptide (A2pm->D-ala)) (middle of chain) -> Three disacharide linked murein units (tetrapeptide crosslinked tetrapeptide (A2pm->D-ala), one uncrosslinked tetrapaptide) (middle of chain)  (periplasm)
   Genes: Synpcc7942_0138 or Synpcc7942_0344 or Synpcc7942_1934

16. Murein lytic transglycosylase (murein4px4p4p) (periplasm)
   Three disacharide linked murein units (tetrapeptide crosslinked tetrapeptide (A2pm->D-ala), one uncrosslinked tetrapaptide) (middle of chain) -> Two disacharide linked murein units, tetrapeptide corsslinked tetrapeptide (A2pm->D-ala) (middle of chain) + N-Acetyl-D-glucosamine(anhydrous)N-Acetylmuramyl-tetrapeptide  (periplasm)
   Genes: Synpcc7942_0392

17. N-Acetyl-D-glucosamine(anhydrous)N-Acetylmuramyl-tetrapeptide amidase (periplasm)
   H2O + N-Acetyl-D-glucosamine(anhydrous)N-Acetylmuramyl-tetrapeptide -> N-Acetyl-D-glucosamine(anhydrous)N-Acetylmuramic acid + L-alanine-D-glutamate-meso-2,6-diaminoheptanedioate-D-alanine  (periplasm)
   Genes: Synpcc7942_2134

18. Tetrapeptide (LalaDgluMdapDala) transport via ABC system (periplasm)
   H2O [cytosol] + ATP [cytosol] + L-alanine-D-glutamate-meso-2,6-diaminoheptanedioate-D-alanine [periplasm] -> Orthophosphate [cytosol] + ADP [cytosol] + H+ [cytosol] + L-alanine-D-glutamate-meso-2,6-diaminoheptanedioate-D-alanine [cytosol]
   Genes: Synpcc7942_2236 and Synpcc7942_0822 and Synpcc7942_1169 and Synpcc7942_0445 and Synpcc7942_0821 and Synpcc7942_1305

19. Tetrapeptide L,D-carboxypeptidase
   H2O + L-alanine-D-glutamate-meso-2,6-diaminoheptanedioate-D-alanine -> D-Alanine + L-alanine-D-glutamate-meso-2,6-diaminoheptanedioate  (cytosol)
   Genes: Synpcc7942_1963

20. L-alanyl-gamma-D-glutamyl-meso-diaminopimelate hydrolase
   H2O + L-alanine-D-glutamate-meso-2,6-diaminoheptanedioate -> meso-2,6-Diaminoheptanedioate + L-alanine-D-glutamate  (cytosol)
   Genes: Synpcc7942_1581

21. L-alanyl-gamma-glutamate epimerase, EC 5.1.1.20
   L-alanine-D-glutamate <-> L-alanine-L-glutamate  (cytosol)
   Genes: Synpcc7942_2373

22. L-alanyl-gamma-L-glutamate peptidase, EC 3.4.13.18
   H2O + L-alanine-L-glutamate -> L-Alanine + L-Glutamate  (cytosol)
   Genes: Synpcc7942_1971

23. Alanine racemase, EC 5.1.1.1
   L-Alanine <-> D-Alanine  (cytosol)
   Genes: Synpcc7942_2201

24. D-alanine-D-alanine ligase (reversible), EC 6.3.2.4
   2 D-Alanine + ATP -> Orthophosphate + ADP + H+ + D-Alanyl-D-alanine  (cytosol)
   Genes: Synpcc7942_2375

25. D-alanine-D-alanine dipeptidase, EC 3.4.13.22
   H2O + D-Alanyl-D-alanine -> 2 D-Alanine  (cytosol)
   Genes: Synpcc7942_0432

26. Glutamine-fructose-6-phosphate transaminase, EC 2.6.1.16
   D-Fructose 6-phosphate + L-Glutamine <-> D-Glucosamine 6-phosphate + L-Glutamate  (cytosol)
   Genes: Synpcc7942_0534

27. Phosphoglucosamine mutase, EC 5.4.2.10
   alpha-D-Glucosamine 1-phosphate <-> D-Glucosamine 6-phosphate  (cytosol)
   Genes: Synpcc7942_2132

28. Glucosamine-6-phosphate deaminase, EC 3.5.99.6
   D-Glucosamine 6-phosphate + H2O -> D-Fructose 6-phosphate + ammonium ion  (cytosol)
   Genes: Synpcc7942_1103

29. Glutamate racemase, EC 5.1.1.3
   D-Glutamate <-> L-Glutamate  (cytosol)
   Genes: Synpcc7942_2361

30. UDP-N-acetylmuramate:L-alanyl-gamma-D-glutamyl-meso-diaminopimelate ligase
   ATP + UDP-N-acetylmuramate + L-alanine-D-glutamate-meso-2,6-diaminoheptanedioate -> Orthophosphate + UDP-N-acetylmuramoyl-L-alanyl-D-gamma-glutamyl-meso-2,6-diaminopimelate + ADP + H+  (cytosol)
   Genes: Synpcc7942_1741

31. UDP-N-acetylmuramate:L-alanyl-gamma-D-glutamyl-meso-diaminopimelate-D-alanine ligase
   ATP + UDP-N-acetylmuramate + L-alanine-D-glutamate-meso-2,6-diaminoheptanedioate-D-alanine -> Orthophosphate + ADP + H+ + UDP-N-acetylmuramoyl-L-alanyl-D-gamma-glutamyl-meso-2,6-diaminopimelate-D-alanine  (cytosol)
   Genes: Synpcc7942_1741

32. UDP-N-acetylmuramoyl-L-alanyl-D-gamma-glutamyl-meso-2,6-diaminopimelate-D-alanine L,D-carboxypeptidase
   H2O + UDP-N-acetylmuramoyl-L-alanyl-D-gamma-glutamyl-meso-2,6-diaminopimelate-D-alanine -> UDP-N-acetylmuramoyl-L-alanyl-D-gamma-glutamyl-meso-2,6-diaminopimelate + D-Alanine  (cytosol)
   Genes: Synpcc7942_1963

33. GlcNAc-anhMurNAc transport in via proton symport (periplasm)
   H+ [periplasm] + N-Acetyl-D-glucosamine(anhydrous)N-Acetylmuramic acid [periplasm] -> H+ [cytosol] + N-Acetyl-D-glucosamine(anhydrous)N-Acetylmuramic acid [cytosol]

34. N-Acetyl-D-glucosamine(anhydrous)N-Acetylmuramyl beta -1,4-N-acetylglucosaminidase
   H2O + N-Acetyl-D-glucosamine(anhydrous)N-Acetylmuramic acid -> N-Acetyl-D-glucosamine + 1,6-anhydrous-N-Acetylmuramate  (cytosol)
   Genes: Synpcc7942_0354

35. Murein D,D-endopeptidase (murein4px4p) (periplasm)
   H2O + Two disacharide linked murein units, tetrapeptide corsslinked tetrapeptide (A2pm->D-ala) (middle of chain) -> Two linked disacharide tetrapeptide murein units (uncrosslinked, middle of chain)  (periplasm)
   Genes: Synpcc7942_0138 or Synpcc7942_0344 or Synpcc7942_1934

36. Murein L,D-carboxypeptidase (murein4p4p) (periplasm), EC 3.4.17.13
   H2O + Two linked disacharide tetrapeptide murein units (uncrosslinked, middle of chain) -> D-Alanine + Two linked disacharide tetrapeptide and tripeptide murein units (uncrosslinked, middle of chain)  (periplasm)

37. Murein L,D-carboxypeptidase (murein4p3p) (periplasm), EC 3.4.17.13
   H2O + Two linked disacharide tetrapeptide and tripeptide murein units (uncrosslinked, middle of chain) -> D-Alanine + Two linked disacharide tripeptide murein units (uncrosslinked, middle of chain)  (periplasm)

38. Murein lytic transglycosylase (murein3p3p) (periplasm)
   Two linked disacharide tripeptide murein units (uncrosslinked, middle of chain) -> 2 N-Acetyl-D-glucosamine(anhydrous)N-Acetylmuramyl-tripeptide  (periplasm)
   Genes: Synpcc7942_0392

39. N-Acetyl-D-glucosamine(anhydrous)N-Acetylmuramyl-tripeptide amidase (periplasm)
   H2O + N-Acetyl-D-glucosamine(anhydrous)N-Acetylmuramyl-tripeptide -> N-Acetyl-D-glucosamine(anhydrous)N-Acetylmuramic acid + L-alanine-D-glutamate-meso-2,6-diaminoheptanedioate  (periplasm)
   Genes: Synpcc7942_2134

40. Murein lytic transglycosylase (murein4p3p) (periplasm)
   Two linked disacharide tetrapeptide and tripeptide murein units (uncrosslinked, middle of chain) -> N-Acetyl-D-glucosamine(anhydrous)N-Acetylmuramyl-tetrapeptide + N-Acetyl-D-glucosamine(anhydrous)N-Acetylmuramyl-tripeptide  (periplasm)
   Genes: Synpcc7942_0392

41. Murein lytic transglycosylase (murein4p4p) (periplasm)
   Two linked disacharide tetrapeptide murein units (uncrosslinked, middle of chain) -> 2 N-Acetyl-D-glucosamine(anhydrous)N-Acetylmuramyl-tetrapeptide  (periplasm)
   Genes: Synpcc7942_0392

42. Undecaprenyl-diphosphatase
   H2O + di-trans,poly-cis-Undecaprenyl diphosphate -> Orthophosphate + H+ + Undecaprenyl phosphate  (cytosol)
   Genes: Synpcc7942_1967

43. Murein crosslinking transpeptidase 1A:(A2pm->D-ala) (periplasm)
   Two linked disacharide pentapeptide murein units (uncrosslinked, middle of chain) -> D-Alanine + Two disacharide linked murein units, pentapeptide crosslinked tetrapeptide (A2pm->D-ala) (middle of chain)  (periplasm)
   Genes: Synpcc7942_0482 or Synpcc7942_0580

44. Murein D,D-carboxypeptidase (murein5px4p) (periplasm), EC 3.4.16.4
   H2O + Two disacharide linked murein units, pentapeptide crosslinked tetrapeptide (A2pm->D-ala) (middle of chain) -> D-Alanine + Two disacharide linked murein units, tetrapeptide corsslinked tetrapeptide (A2pm->D-ala) (middle of chain)  (periplasm)
   Genes: Synpcc7942_1672 or Synpcc7942_1934

45. Murein D,D-endopeptidase (murein5px4p) (periplasm)
   H2O + Two disacharide linked murein units, pentapeptide crosslinked tetrapeptide (A2pm->D-ala) (middle of chain) -> Two linked disacharide pentapeptide and tetrapeptide murein units (uncrosslinked, middle of chain)  (periplasm)
   Genes: Synpcc7942_0138 or Synpcc7942_0344 or Synpcc7942_1934

46. Murein D,D-carboxypeptidase (murein5p4p) (periplasm), EC 3.4.16.4
   H2O + Two linked disacharide pentapeptide and tetrapeptide murein units (uncrosslinked, middle of chain) -> D-Alanine + Two linked disacharide tetrapeptide murein units (uncrosslinked, middle of chain)  (periplasm)
   Genes: Synpcc7942_1672 or Synpcc7942_1934

47. Murein L,D-carboxypeptidase (murein5px4p) (periplasm), EC 3.4.17.13
   H2O + Two disacharide linked murein units, pentapeptide crosslinked tetrapeptide (A2pm->D-ala) (middle of chain) -> D-Alanyl-D-alanine + Two disacharide linked murein units, tripeptide crosslinked tetrapeptide (A2pm->D-ala) (middle of chain)  (periplasm)

48. Murein D,D-endopeptidase (murein3px4p) (periplasm)
   H2O + Two disacharide linked murein units, tripeptide crosslinked tetrapeptide (A2pm->D-ala) (middle of chain) -> Two linked disacharide tetrapeptide and tripeptide murein units (uncrosslinked, middle of chain)  (periplasm)
   Genes: Synpcc7942_0138 or Synpcc7942_0344 or Synpcc7942_1934

49. Murein crosslinking transpeptidase 1B:(A2pm->A2pm) (periplasm)
   Two linked disacharide pentapeptide murein units (uncrosslinked, middle of chain) -> D-Alanyl-D-alanine + Two disacharide linked murein units, pentapeptide corsslinked tripeptide (A2pm->A2pm) (middle of chain)  (periplasm)
   Genes: Synpcc7942_0482 or Synpcc7942_0580

50. Murein D,D-carboxypeptidase (murein5p5p) (periplasm), EC 3.4.16.4
   H2O + Two linked disacharide pentapeptide murein units (uncrosslinked, middle of chain) -> D-Alanine + Two linked disacharide pentapeptide and tetrapeptide murein units (uncrosslinked, middle of chain)  (periplasm)
   Genes: Synpcc7942_1672 or Synpcc7942_1934

51. Murein L,D-carboxypeptidase (murein5p5p) (periplasm), EC 3.4.17.13
   H2O + Two linked disacharide pentapeptide murein units (uncrosslinked, middle of chain) -> D-Alanyl-D-alanine + Two linked disacharide pentapeptide and tripeptide murein units (uncrosslinked, middle of chain)  (periplasm)

52. Murein D,D-carboxypeptidase (murein5p3p) (periplasm), EC 3.4.16.4
   H2O + Two linked disacharide pentapeptide and tripeptide murein units (uncrosslinked, middle of chain) -> D-Alanine + Two linked disacharide tetrapeptide and tripeptide murein units (uncrosslinked, middle of chain)  (periplasm)
   Genes: Synpcc7942_1672 or Synpcc7942_1934

53. N-Acetyl-D-glucosamine(anhydrous)N-Acetylmuramyl-tetrapeptide amidase
   H2O + N-Acetyl-D-glucosamine(anhydrous)N-Acetylmuramyl-tetrapeptide -> N-Acetyl-D-glucosamine(anhydrous)N-Acetylmuramic acid + L-alanine-D-glutamate-meso-2,6-diaminoheptanedioate-D-alanine  (cytosol)
   Genes: Synpcc7942_2360

54. N-Acetyl-D-glucosamine(anhydrous)N-Acetylmuramyl-tetrapeptide L,D-carboxypeptidase
   H2O + N-Acetyl-D-glucosamine(anhydrous)N-Acetylmuramyl-tetrapeptide -> D-Alanine + N-Acetyl-D-glucosamine(anhydrous)N-Acetylmuramyl-tripeptide  (cytosol)
   Genes: Synpcc7942_1963

55. N-Acetyl-D-glucosamine(anhydrous)N-Acetylmuramyl-tripeptide beta -1,4-N-acetylglucosaminidase
   H2O + N-Acetyl-D-glucosamine(anhydrous)N-Acetylmuramyl-tripeptide -> N-Acetyl-D-glucosamine + 1,6-anhydrous-N-Acetylmuramyl-tripeptide  (cytosol)
   Genes: Synpcc7942_0354

56. Anhydrous-N-Acetylmuramyl-tripeptide amidase
   H2O + 1,6-anhydrous-N-Acetylmuramyl-tripeptide -> 1,6-anhydrous-N-Acetylmuramate + L-alanine-D-glutamate-meso-2,6-diaminoheptanedioate  (cytosol)
   Genes: Synpcc7942_2360

57. N-Acetyl-D-glucosamine(anhydrous)N-Acetylmuramyl-tetrapeptide beta -1,4-N-acetylglucosaminidase
   H2O + N-Acetyl-D-glucosamine(anhydrous)N-Acetylmuramyl-tetrapeptide -> N-Acetyl-D-glucosamine + 1,6-anhydrous-N-Acetylmuramyl-tetrapeptide  (cytosol)
   Genes: Synpcc7942_0354

58. Anhydrous-N-Acetylmuramyl-tetrapeptide L,D-carboxypeptidase
   H2O + 1,6-anhydrous-N-Acetylmuramyl-tetrapeptide -> D-Alanine + 1,6-anhydrous-N-Acetylmuramyl-tripeptide  (cytosol)
   Genes: Synpcc7942_1963

59. Anhydrous-N-Acetylmuramyl-tetrapeptide amidase
   H2O + 1,6-anhydrous-N-Acetylmuramyl-tetrapeptide -> L-alanine-D-glutamate-meso-2,6-diaminoheptanedioate-D-alanine + 1,6-anhydrous-N-Acetylmuramate  (cytosol)
   Genes: Synpcc7942_2360

Genes: Synpcc7942_0288, Synpcc7942_2375, Synpcc7942_1667, Synpcc7942_1740, Synpcc7942_0534, Synpcc7942_1741, Synpcc7942_0715, Synpcc7942_2132, Synpcc7942_1484, Synpcc7942_2361, Synpcc7942_2201, Synpcc7942_1841, Synpcc7942_1103, Synpcc7942_2041, Synpcc7942_2000, Synpcc7942_0482, Synpcc7942_0580, Synpcc7942_1672, Synpcc7942_1934, Synpcc7942_0138, Synpcc7942_0344, Synpcc7942_0392, Synpcc7942_2360, Synpcc7942_2134, Synpcc7942_1963, Synpcc7942_0354, Synpcc7942_1581, Synpcc7942_2373, Synpcc7942_1971, Synpcc7942_2236, Synpcc7942_0822, Synpcc7942_1169, Synpcc7942_0445, Synpcc7942_0821, Synpcc7942_1305, Synpcc7942_2312, Synpcc7942_1967, Synpcc7942_0152, Synpcc7942_0432

Subsystem: Murein Biosynthesis/Recycling